O-glycan degradation in Escherichia coli 2866450
Subsystem of AGORA2 Escherichia coli 2866450, a genome-scale metabolic model of Escherichia coli 2866450, version 2.01. It holds 5 reactions and 2 genes.

1. GD1b synthase (GD1BS)
   CMP-N-acetyl-beta-neuraminate(2-) + ganglioside GM1 <=> CMP + GD1b + H+  (cytosol)
   Genes: EC2866450_RS03155

2. GD2 synthase (GD2S)
   N-Acetyl-D-galactosaminyl-1,4-beta-N-acetylneuraminyl-2,3-alpha-D- galactosyl-1,4-beta-D-glucosylceramide + CMP-N-acetyl-beta-neuraminate(2-) <=> CMP + GD2 + H+  (cytosol)
   Genes: EC2866450_RS03155

3. GQ1 synthase (GQ1S)
   CMP-N-acetyl-beta-neuraminate(2-) + GT1a <=> CMP + GQ1 + H+  (cytosol)
   Genes: EC2866450_RS03155

4. GT1b synthase (GT1BS)
   CMP-N-acetyl-beta-neuraminate(2-) + N-acetylneuraminosyl-D-galactosyl-N-acetyl-D-galactosaminyl-(N-acetylneuraminosyl)-D-galactosyl-D-glucosylceramide dianion <=> CMP + GT1b + H+  (cytosol)
   Genes: EC2866450_RS03155

5. Sialidase, Cytosol (Neu2) (NEU23)
   GT1b + H2O => N-acetylneuraminate + GD1b  (cytosol)
   Genes: WP_001390409.1

Genes: EC2866450_RS03155, WP_001390409.1